AGORA2 Staphylococcus aureus M0273: Terpenoid backbone biosynthesis
Organism: Staphylococcus aureus M0273
8 reactions and 5 genes.

1. 1-deoxy-D-xylulose 5-phosphate synthase, EC 4.1.3.37
   Glyceraldehyde 3-phosphate + proton + Pyruvate → Carbon dioxide + 1-deoxy-D-xylulose 5-phosphate  (cytosol)

2. geranylgeranyltranstransferase, EC 2.5.1.81
   2-trans,6-trans,10-trans-geranylgeranyl diphosphate(3-) + Isopentenyl diphosphate → all-trans-Pentaprenyl diphosphate + Diphosphate  (cytosol)
   Genes: B958_RS15385 or B958_RS15395

3. trans-pentaprenyltranstransferase, EC 2.5.1.90
   Isopentenyl diphosphate + all-trans-Pentaprenyl diphosphate → all-trans-Hexaprenyl diphosphate + Diphosphate  (cytosol)
   Genes: B958_RS15385 or B958_RS15395

4. trans-hexaprenyltranstransferase, EC 2.5.1.30
   all-trans-Hexaprenyl diphosphate + Isopentenyl diphosphate → all-trans-Heptaprenyl diphosphate + Diphosphate  (cytosol)
   Genes: B958_RS15385 and B958_RS15395

5. all-trans-Heptaprenyltransferase, EC 2.5.1.90
   all-trans-Heptaprenyl diphosphate + Isopentenyl diphosphate → all-trans-Octaprenyl diphosphate + Diphosphate  (cytosol)

6. 2-C-methyl-D-erythritol 4-phosphate cytidylyltransferase, EC 2.7.7.60
   2-C-methyl-D-erythritol 4-phosphate + CTP + proton → 4-(cytidine 5-diphospho)-2-C-methyl-D-erythritol + Diphosphate  (cytosol)
   Genes: B958_RS09345 or B958_RS09325

7. 4-(cytidine 5-diphospho)-2-C-methyl-D-erythritol kinase, EC 2.7.1.148
   4-(cytidine 5-diphospho)-2-C-methyl-D-erythritol + ATP → 2-phospho-4-(cytidine 5-diphospho)-2-C-methyl-D-erythritol + ADP + proton  (cytosol)
   Genes: B958_RS10390

8. prenyl transferase, EC 2.5.1.30
   Farnesyl diphosphate + 4 Isopentenyl diphosphate → all-trans-Heptaprenyl diphosphate + 4 Diphosphate  (cytosol)

Genes: B958_RS10390, B958_RS15385, B958_RS15395, B958_RS09345, B958_RS09325